Generated by homology with MetaCyc database (JunGeng/Microbiota-D3): L-arginine biosynthesis I (via L-ornithine)
Organism: Coprococcus comes ATCC 27758
4 reactions and 6 genes.

- 2 ATP + L-glutamine + hydrogencarbonate + H2O => 2 ADP + carbamoyl phosphate + L-glutamate + 2 H+ + phosphate in the system. carbamoyl phosphate synthase;carbamoyl-phosphate synthetase;carbamoyl phosphate synthetase;glutamine-dependent carbamoyl-phosphate synthase;carbamoyl-phosphate synthase (glutamine-hydrolysing) (EC 6.3.5.5), encoded by NQ556_RS09355 or carB or pyrB. Rhea 18634; KEGG R00575.
- carbamoyl phosphate + L-ornithine <=> L-citrulline + H+ + phosphate in the system. L-ornithine carbamoyltransferase;ornithine carbamoyltransferase, catabolic (EC 2.1.3.3), encoded by argF. Rhea 19516; KEGG R01398.
- ATP + L-aspartate + L-citrulline => AMP + L-arginino-succinate + diphosphate + H+ in the system. arginosuccinate synthetase;argininosuccinate synthase (EC 6.3.4.5), encoded by NQ556_RS10800. Rhea 10932; KEGG R01954.
- L-arginino-succinate <=> L-arginine + fumarate in the system. argininosuccinate lyase;argininosuccinase (EC 4.3.2.1), encoded by argH. Rhea 24023; KEGG R01086.